Sulfur Metabolism (Butanesulfonate) (SMP0421820)

Organism: Stenotrophomonas maltophilia K279a
Category: Metabolite Pathway / Metabolic
Propagated by homology from SMP0000940

Description
The sulfur metabolism pathway starts in three possible ways. The first is the uptake of sulfate through an active transport reaction via a sulfate transport system containing an ATP-binding protein which hydrolyses ATP. Sulfate is converted by the sulfate adenylyltransferase enzymatic complex to adenosine phosphosulfate through the addition of adenine from a molecule of ATP, along with one phosphate group. Adenosine phosphosulfate is further converted to phoaphoadenosine phosphosulfate through an ATP hydrolysis and dehydrogenation reaction by the adenylyl-sulfate kinase. Phoaphoadenosine phosphosulfate is finally dehydrogenated and converted to sulfite by phosphoadenosine phosphosulfate reductase. This reaction requires magnesium, and adenosine 3',5'-diphosphate is the bi-product. A thioredoxin is also oxidized. Sulfite can also be produced from the dehydrogenation of cyanide along with the conversion of thiosulfate to thiocyanate by the thiosulfate sulfurtransferase enzymatic complex. Sulfite next undergoes a series of reactions that lead to the production of pyruvic acid, which is a precursor for pathways such as gluconeogenesis. The first reaction in this series is the conversion of sulfite to hydrogen sulfide through hygrogenation and the deoxygenation of sulfite to form a water molecule. The reaction is catalyzed by the sulfite reductase [NADPH] flavoprotein alpha and beta components. Siroheme, 4Fe-4S, flavin mononucleotide, and FAD function as cofactors or prosthetic groups. Hydrogen sulfide next undergoes dehydrogenation in a reversible reaction to form L-Cysteine and acetic acid, via the cysteine synthase complex and the coenzyme pyridoxal 5'-phosphate. L-Cysteine is dehydrogenated and converted to 2-aminoacrylic acid (a bronsted acid) and hydrogen sulfide(which may be reused) by a larger enzymatic complex composed of cysteine synthase A/B, protein malY, cystathionine-β-lyase, and tryptophanase, along with the coenzyme pyridoxal 5'-phosphate. 2-aminoacrylic acid isomerizes to 2-iminopropanoate, which along with a water molecule and a hydrogen ion is lastly converted to pyruvic acid and ammonium in a spontaneous fashion. The second possible initial starting point for sulfur metabolism is the import of taurine(an alternate sulfur source) into the cytoplasm via the taurine ABC transporter complex. Taurine, oxoglutaric acid, and oxygen are converted to sulfite by the alpha-ketoglutarate-dependent taurine dioxygenase. Carbon dioxide, succinic acid, and aminoacetaldehyde are bi-products of this reaction. Sulfite next enters pyruvic acid synthesis as already described. The third variant of sulfur metabolism starts with the import of an alkyl sulfate, in this case 1-butanesulfonate, into the cytoplasm via an aliphatic sulfonate ABC transporter complex which hydrolyses ATP. 1-butanesulfonate is dehydrogenated and along with oxygen is converted to sulfite and betaine aldehyde by the FMNH2-dependent alkanesulfonate monooxygenase enzyme. Water and flavin mononucleotide(which is used in a subsequent reaction as a prosthetic group) are also produced. Sulfite is next converted to pyruvic acid by the process already described.